Caccovivens_sp930990975_corn_gapFilled_adapted (ParkinsonLab/Chicken_microbiome): methylglyoxal degradation III
Organism: an organism or community that the file does not name
26 reactions and 2 genes.
The model file names no subsystems; reactions are grouped by the subsystem or pathway that their identifiers have in BiGG, VMH, KEGG or MetaCyc, so a group may be only a fragment of its pathway.

1. Glycerol:NAD+ oxidoreductase (rxn00763_c0), EC 1.1.1.21, 1.1.1.139
   NAD + Glycerol <=> H+ + NADH + D-Glyceraldehyde  (cytosol)
   Genes: k141_30_12896_12036 or k141_60_68542_67394

2. Glycerol:NADP+ oxidoreductase (rxn00765_c0), EC 1.1.1.21, 1.1.1.139
   NADP + Glycerol <=> H+ + NADPH + D-Glyceraldehyde  (cytosol)
   Genes: k141_30_12896_12036

3. Xylitol:NADP+ oxidoreductase (rxn01043_c0), EC 1.1.1.21, 1.1.1.139
   NADP + Xylitol <=> H+ + NADPH + Xylose  (cytosol)
   Genes: k141_30_12896_12036

4. L-Arabitol:NAD+ 1-oxidoreductase (rxn01290_c0), EC 1.1.1.21, 1.1.1.139
   NAD + L-Lyxitol <=> H+ + NADH + L-Arabinose  (cytosol)
   Genes: k141_30_12896_12036

5. L-Arabitol:NADP+ 1-oxidoreductase (rxn01291_c0), EC 1.1.1.21, 1.1.1.139
   NADP + L-Lyxitol <=> H+ + NADPH + L-Arabinose  (cytosol)
   Genes: k141_30_12896_12036

6. D-Glucitol:NADP+ 1-oxidoreductase (rxn01310_c0), EC 1.1.1.21, 1.1.1.139
   NADP + Sorbitol <=> H+ + NADPH + D-Glucose  (cytosol)
   Genes: k141_30_12896_12036

7. Propane-1,2-diol:NAD+ 1-oxidoreductase (rxn01879_c0), EC 1.1.1.21, 1.1.1.139
   NADP + 1,2-Propanediol <=> H+ + NADPH + Lactaldehyde  (cytosol)
   Genes: k141_30_12896_12036

8. Lactaldehyde:NAD+ 1-oxidoreductase (rxn01835_c0), EC 1.1.1.21, 1.1.1.139
   NAD + Lactaldehyde <=> H+ + NADH + 2-Oxopropanal  (cytosol)
   Genes: k141_30_12896_12036

9. (R)-Lactaldehyde:NAD+ oxidoreductase (rxn01831_c0), EC 1.1.1.21, 1.1.1.139
   NAD + D-Lactaldehyde <=> H+ + NADH + 2-Oxopropanal  (cytosol)
   Genes: k141_30_12896_12036

10. Lactaldehyde:NAD+ 1-oxidoreductase (rxn15341_c0), EC 1.1.1.21, 1.1.1.139
   NAD + L-Lactaldehyde <=> H+ + NADH + 2-Oxopropanal  (cytosol)
   Genes: k141_30_12896_12036

11. Alditol:NAD+ 1-oxidoreductase (rxn06252_c0), EC 1.1.1.21, 1.1.1.139
   NAD + Alditol <=> H+ + NADH + Aldose  (cytosol)
   Genes: k141_30_12896_12036

12. Alditol:NADP+ 1-oxidoreductase (rxn06253_c0), EC 1.1.1.21, 1.1.1.139
   NADP + Alditol <=> H+ + NADPH + Aldose  (cytosol)
   Genes: k141_30_12896_12036

13. galactitol:NAD+ 1-oxidoreductase (rxn11551_c0), EC 1.1.1.21, 1.1.1.139
   H+ + NADH + Galactose <=> NAD + Dulcose  (cytosol)
   Genes: k141_30_12896_12036

14. galactitol:NADP+ 1-oxidoreductase (rxn11552_c0), EC 1.1.1.21, 1.1.1.139
   H+ + NADPH + Galactose <=> NADP + Dulcose  (cytosol)
   Genes: k141_30_12896_12036

15. galactitol:NAD+ 1-oxidoreductase (rxn15122_c0), EC 1.1.1.21, 1.1.1.139
   H+ + NADH + beta D-Galactose <=> NAD + Dulcose  (cytosol)
   Genes: k141_30_12896_12036

16. galactitol:NAD+ 1-oxidoreductase (rxn15123_c0), EC 1.1.1.21, 1.1.1.139
   H+ + NADH + alpha-D-Galactose <=> NAD + Dulcose  (cytosol)
   Genes: k141_30_12896_12036

17. galactitol:NADP+ 1-oxidoreductase (rxn15126_c0), EC 1.1.1.21, 1.1.1.139
   H+ + NADPH + beta D-Galactose <=> NADP + Dulcose  (cytosol)
   Genes: k141_30_12896_12036

18. galactitol:NADP+ 1-oxidoreductase (rxn15127_c0), EC 1.1.1.21, 1.1.1.139
   H+ + NADPH + alpha-D-Galactose <=> NADP + Dulcose  (cytosol)
   Genes: k141_30_12896_12036

19. xylitol:NADP+ oxidoreductase (rxn15189_c0), EC 1.1.1.21, 1.1.1.139
   NADP + Xylitol <=> H+ + NADPH + alpha-D-Xylose  (cytosol)
   Genes: k141_30_12896_12036

20. xylitol:NADP+ oxidoreductase (rxn15190_c0), EC 1.1.1.21, 1.1.1.139
   NADP + Xylitol <=> H+ + NADPH + beta-D-Xylose  (cytosol)
   Genes: k141_30_12896_12036

21. L-Arabitol:NAD+ 1-oxidoreductase (rxn15238_c0), EC 1.1.1.21, 1.1.1.139
   NAD + L-Lyxitol <=> H+ + NADH + beta-L-Arabinose  (cytosol)
   Genes: k141_30_12896_12036

22. L-Arabitol:NADP+ 1-oxidoreductase (rxn15240_c0), EC 1.1.1.21, 1.1.1.139
   NADP + L-Lyxitol <=> H+ + NADPH + beta-L-Arabinose  (cytosol)
   Genes: k141_30_12896_12036

23. L-Arabitol:NAD+ 1-oxidoreductase (rxn15239_c0), EC 1.1.1.21, 1.1.1.139
   NAD + L-Lyxitol <=> H+ + NADH + alpha-L-Arabinose  (cytosol)
   Genes: k141_30_12896_12036

24. L-Arabitol:NADP+ 1-oxidoreductase (rxn15241_c0), EC 1.1.1.21, 1.1.1.139
   NADP + L-Lyxitol <=> H+ + NADPH + alpha-L-Arabinose  (cytosol)
   Genes: k141_30_12896_12036

25. Propane-1,2-diol:NAD+ 1-oxidoreductase (rxn15345_c0), EC 1.1.1.21, 1.1.1.139
   NADP + (2S)-propane-1,2-diol <=> H+ + NADPH + L-Lactaldehyde  (cytosol)
   Genes: k141_30_12896_12036

26. Propane-1,2-diol:NAD+ 1-oxidoreductase (rxn15346_c0), EC 1.1.1.21, 1.1.1.139
   NADP + (R)-1,2-Propanediol <=> H+ + NADPH + D-Lactaldehyde  (cytosol)
   Genes: k141_30_12896_12036

Genes: k141_30_12896_12036, k141_60_68542_67394